tRNA charging in an organism or community that the file does not name
Subsystem of iAF1260 (Alef125/Biology), a genome-scale metabolic model of an organism or community that the file does not name. It holds 22 reactions.
The model file names no subsystems; reactions are grouped by the subsystem or pathway that their identifiers have in BiGG, VMH, KEGG or MetaCyc, so a group may be only a fragment of its pathway.

1. Alanyl-tRNA synthetase (ALATRS), EC 6.1.1.7
   TRNA(Ala) + ala-L + ATP C10H12N5O13P3 → L-Alanyl-tRNA(Ala) + AMP C10H12N5O7P + Diphosphate  (cytosol)

2. Arginyl-tRNA synthetase (ARGTRS), EC 6.1.1.19
   TRNA(Arg) + arg-L + ATP C10H12N5O13P3 → L-Arginyl-tRNA(Arg) + AMP C10H12N5O7P + Diphosphate  (cytosol)

3. Asparaginyl-tRNA synthetase (ASNTRS), EC 6.1.1.22
   TRNA Asn C10H17O10PR2 + asn-L + ATP C10H12N5O13P3 → L-Asparaginyl-tRNA(Asn) + AMP C10H12N5O7P + Diphosphate  (cytosol)

4. Aspartyl-tRNA synthetase (ASPTRS), EC 6.1.1.12, 6.1.1.23
   TRNA(Asp) + asp-L + ATP C10H12N5O13P3 → L-Aspartyl-tRNA(Asp) + AMP C10H12N5O7P + Diphosphate  (cytosol)

5. Cysteinyl-tRNA synthetase (CYSTRS), EC 6.1.1.15, 6.1.1.16
   TRNA(Cys) + ATP C10H12N5O13P3 + cys-L → L-Cysteinyl-tRNA(Cys) + AMP C10H12N5O7P + Diphosphate  (cytosol)

6. Glutaminyl-tRNA synthetase (GLNTRS), EC 6.1.1.18
   TRNA(Gln) + ATP C10H12N5O13P3 + gln-L → L-Glutaminyl-tRNA(Gln) + AMP C10H12N5O7P + Diphosphate  (cytosol)

7. Glycyl-tRNA synthetase (GLYTRS), EC 6.1.1.14
   TRNA(Gly) + ATP C10H12N5O13P3 + Glycine → Glycyl-tRNA(Gly) + AMP C10H12N5O7P + Diphosphate  (cytosol)

8. Histidyl-tRNA synthetase (HISTRS), EC 6.1.1.21
   TRNA(His) + ATP C10H12N5O13P3 + his-L → L-Histidyl-tRNA(His) + AMP C10H12N5O7P + Diphosphate  (cytosol)

9. Isoleucyl-tRNA synthetase (ILETRS), EC 6.1.1.5
   TRNA(Ile) + ATP C10H12N5O13P3 + ile-L → L-Isoleucyl-tRNA(Ile) + AMP C10H12N5O7P + Diphosphate  (cytosol)

10. Leucyl-tRNA synthetase (LEUTRS), EC 6.1.1.4
   TRNA(Leu) + ATP C10H12N5O13P3 + leu-L → L-Leucyl-tRNA(Leu) + AMP C10H12N5O7P + Diphosphate  (cytosol)

11. Lysyl-tRNA synthetase (LYSTRS), EC 6.1.1.6
   TRNA(Lys) + ATP C10H12N5O13P3 + lys-L → L-Lysine-tRNA (Lys) + AMP C10H12N5O7P + Diphosphate  (cytosol)

12. Methionyl-tRNA synthetase (METTRS), EC 6.1.1.10
   TRNA(Met) + ATP C10H12N5O13P3 + met-L → AMP C10H12N5O7P + L-Methionyl-tRNA (Met) + Diphosphate  (cytosol)

13. Methionyl-tRNA formyltransferase (FMETTRS), EC 2.1.2.9
   L-Methionyl-tRNA (Met) + 10-Formyltetrahydrofolate → N-Formylmethionyl-tRNA + H+ + 5,6,7,8-Tetrahydrofolate  (cytosol)

14. Phenylalanyl-tRNA synthetase (PHETRS), EC 6.1.1.20
   TRNA(Phe) + ATP C10H12N5O13P3 + phe-L → L-Phenylalanyl-tRNA(Phe) + AMP C10H12N5O7P + Diphosphate  (cytosol)

15. Prolyl-tRNA synthetase (PROTRS), EC 6.1.1.15
   TRNA(Pro) + ATP C10H12N5O13P3 + pro-L → L-Prolyl-tRNA(Pro) + AMP C10H12N5O7P + Diphosphate  (cytosol)

16. Seryl-tRNA synthetase (SERTRS), EC 6.1.1.11
   TRNA(Ser) + ATP C10H12N5O13P3 + ser-L → L-Seryl-tRNA(Ser) + AMP C10H12N5O7P + Diphosphate  (cytosol)

17. Seryl-tRNA synthetase (selenocystein) (SERTRS2), EC 6.1.1.11
   TRNA(SeCys) + ATP C10H12N5O13P3 + ser-L → AMP C10H12N5O7P + Diphosphate + sertrna(sec)  (cytosol)

18. Selenocysteine synthase (SELCYSS), EC 2.9.1.1
   Selenophosphate + sertrna(sec) → L-Selenocysteinyl-tRNA(Sec) + H+ + Phosphate  (cytosol)

19. Threonyl-tRNA synthetase (THRTRS), EC 6.1.1.3
   TRNA(Thr) + ATP C10H12N5O13P3 + thr-L → L-Threonyl-tRNA(Thr) + AMP C10H12N5O7P + Diphosphate  (cytosol)

20. Tryptophanyl-tRNA synthetase (TRPTRS), EC 6.1.1.2
   TRNA(Trp) + ATP C10H12N5O13P3 + trp-L → L-Tryptophanyl-tRNA(Trp) + AMP C10H12N5O7P + Diphosphate  (cytosol)

21. Tyrosyl-tRNA synthetase (TYRTRS), EC 6.1.1.1
   TRNA(Tyr) + ATP C10H12N5O13P3 + tyr-L → L-Tyrosyl-tRNA(Tyr) + AMP C10H12N5O7P + Diphosphate  (cytosol)

22. Valyl-tRNA synthetase (VALTRS), EC 6.1.1.9
   TRNA(Val) + ATP C10H12N5O13P3 + val-L → L-Valyl-tRNA(Val) + AMP C10H12N5O7P + Diphosphate  (cytosol)